SRR22360842_bin.8 (ParkinsonLab/Chicken_microbiome): fatty acid biosynthesis initiation I
Organism: an organism or community that the file does not name
12 reactions and 2 genes.

1. Acetyl-CoA carbon-dioxide ligase (rxn05321_c0), EC 2.1.3.15
   Acetyl-CoA + carboxybiotin -> Malonyl-CoA + BIOT  (cytosol)

2. Malonyl-CoA:[acyl-carrier-protein] S-malonyltransferase (rxn05465_c0), EC 2.3.1.39
   Malonyl-CoA + ACP -> CoA + Malonyl-acyl-carrierprotein-  (cytosol)
   Genes: k141_31725_231_1121

3. Octanoyl-[acyl-carrier protein]:malonyl-[acyl-carrier-protein] C-acyltransferase (decarboxylating) (rxn05343_c0), EC 2.3.1.180
   H+ + Octanoyl-ACP + Malonyl-acyl-carrierprotein- -> CO2 + 3-oxodecanoyl-acp + ACP  (cytosol)
   Genes: k141_54393_2578_1613

4. acetyl-CoA:[acyl-carrier-protein] S-acetyltransferase (rxn05349_c0), EC 2.3.1.180
   Acetyl-CoA + ACP <-> CoA + Acetyl-ACP  (cytosol)
   Genes: k141_54393_2578_1613

5. Acyl-[acyl-carrier-protein]:malonyl-[acyl-carrier-protein] C-acyltransferase (decarboxylating) (rxn05347_c0), EC 2.3.1.180
   H+ + Malonyl-acyl-carrierprotein- + Acetyl-ACP -> CO2 + ACP + Acetoacetyl-ACP  (cytosol)
   Genes: k141_54393_2578_1613

6. Tetradecanoyl-[acyl-carrier protein]:malonyl-[acyl-carrier-protein] C-acyltransferase (decarboxylating) (rxn05344_c0), EC 2.3.1.180
   H+ + Myristoyl-ACP + Malonyl-acyl-carrierprotein- -> CO2 + ACP + 3-oxohexadecanoyl-acp  (cytosol)
   Genes: k141_54393_2578_1613

7. dodecanoyl-[acyl-carrier-protein]:malonyl-[acyl-carrier-protein] C-acyltransferase (decarboxylating) (rxn05345_c0), EC 2.3.1.180
   H+ + Dodecanoyl-ACP + Malonyl-acyl-carrierprotein- -> CO2 + ACP + 3-oxotetradecanoyl-acp  (cytosol)
   Genes: k141_54393_2578_1613

8. butyryl-[acyl-carrier protein]:malonyl-[acyl-carrier-protein] C-acyltransferase (decarboxylating) (rxn05346_c0), EC 2.3.1.180
   H+ + Butyryl-ACP + Malonyl-acyl-carrierprotein- -> CO2 + ACP + 3-Oxohexanoyl-[acp]  (cytosol)
   Genes: k141_54393_2578_1613

9. Decanoyl-[acyl-carrier protein]:malonyl-[acyl-carrier-protein] C-acyltransferase (decarboxylating) (rxn05348_c0), EC 2.3.1.180
   H+ + Decanoyl-ACP + Malonyl-acyl-carrierprotein- -> CO2 + ACP + 3-oxododecanoyl-acp  (cytosol)
   Genes: k141_54393_2578_1613

10. hexanoyl-[acyl-carrier protein]:malonyl-[acyl-carrier-protein] C-acyltransferase (decarboxylating) (rxn05350_c0), EC 2.3.1.180
   H+ + Hexanoyl-ACP + Malonyl-acyl-carrierprotein- -> CO2 + ACP + 3-oxooctanoyl-acp  (cytosol)
   Genes: k141_54393_2578_1613

11. beta-ketoacyl-ACP synthase (2) (rxn08766_c0), EC 2.3.1.180
   H+ + Acetyl-CoA + Malonyl-acyl-carrierprotein- -> CO2 + CoA + Acetoacetyl-ACP  (cytosol)
   Genes: k141_54393_2578_1613

12. Acetyl-CoA:carbon-dioxide ligase (ADP-forming) (rxn06673_c0), EC 2.1.3.15
   Acetyl-CoA + Carboxybiotin-carboxyl-carrier protein -> Malonyl-CoA + Holo-[carboxylase]  (cytosol)

Genes: k141_54393_2578_1613, k141_31725_231_1121